431947.7 (emmamglass/PATHGENN): Nitrogen metabolism
Organism: Porphyromonas gingivalis ATCC 33277
5 reactions and 10 genes.
The model file names no subsystems; reactions are grouped by the subsystem or pathway that their identifiers have in BiGG, VMH, KEGG or MetaCyc, so a group may be only a fragment of its pathway.
Identifiers like pgn:PGN_1443 are KEGG genes, often of other species, which seem to stand in for this genome's matching genes.

1. ATP:carbamate phosphotransferase, EC 2.7.2.2
   Carbamate + ATP <=> ADP + Carbamoylphosphate  (cytosol)
   Genes: pgn:PGN_1443 or haxi:HAALTHF_04080n or pgn:PGN_1444

2. ammonia:ferricytochrome-c oxidoreductase, EC 1.7.2.2
   2 H2O + NH3 + 6 Cytochrome c3+ <=> 7 H+ + Nitrite + 6 Cytochrome c2+  (cytosol)
   Genes: pgi:PG_1820 or pgi:PG_1821

3. ammonium-hydroxide:NADP+ oxidoreductase, EC 1.7.1.4
   Nitrite + 3 NADH + 4 H+ => NH4OH + H2O + 3 NAD  (cytosol)
   Genes: drt:Dret_1495 or esg:EsVE80_05020

4. reduced ferredoxin:dinitrogen oxidoreductase (ATP-hydrolysing), EC 1.18.6.1
   N2 + 16 H2O + 16 ATP + 8 Reducedferredoxin <=> H2 + 16 ADP + 16 Phosphate + 2 NH3 + 6 H+ + 8 Oxidizedferredoxin  (cytosol)
   Genes: mae:Maeo_0506 or rto:RTO_03610

5. Hydroxylamine Reductase (Nadh), EC 1.7.1.10, 1.7.99.1
   Hydroxylamine + NADH + 2 H+ => H2O + NAD + NH3  (cytosol)
   Genes: pgn:PGN_1047

Genes: drt:Dret_1495, esg:EsVE80_05020, pgn:PGN_1443, haxi:HAALTHF_04080n, pgn:PGN_1444, pgi:PG_1820, pgi:PG_1821, mae:Maeo_0506, rto:RTO_03610, pgn:PGN_1047